iCZ870_MM (zhangxinyuya/ecCZ870): C4 photosynthetic carbon assimilation cycle, NAD-ME type
Organism: an organism or community that the file does not name
2 reactions.
The model file names no subsystems; reactions are grouped by the subsystem or pathway that their identifiers have in BiGG, VMH, KEGG or MetaCyc, so a group may be only a fragment of its pathway.

Boundary reactions, extracellular, leaves the system: L-Alanine; L-Aspartate.